Path2Models BMID000000141017: Phenylalanine metabolism
Organism: Xylella fastidiosa (strain M23)
16 reactions and 10 genes.
The model assigns no subsystems; reactions are grouped by the KEGG pathway of their KEGG reaction, so a group may be only a fragment of its pathway. Arrows are two-way because the pipeline did not curate directions.

1. L-Phenylalanine:2-oxoglutarate aminotransferase, EC 2.6.1.1, 2.6.1.24, 2.6.1.42, 2.6.1.5, 2.6.1.57, 2.6.1.58, 2.6.1.60, 2.6.1.7, 2.6.1.9
   2-oxoglutarate + L-phenylalanine <-> keto-phenylpyruvate + L-glutamate  (intracellular)
   Genes: XfasM23_0026 or XfasM23_1351 or MetaCyc_GJJI_27_MONOMER

2. D-phenylalanine:acceptor oxidoreductase (deaminating), EC 1.4.99.1
   H2O + D-phenylalanine zwitterion + an oxidized electron acceptor <-> NH4(+) + keto-phenylpyruvate + AH2  (intracellular)
   Genes: XfasM23_1924

3. L-phenylalanine:NAD+ oxidoreductase (deaminating), EC 1.4.1.20, 1.4.1.9
   H2O + NAD(+) + L-phenylalanine <-> H(+) + NADH(2-) + NH4(+) + keto-phenylpyruvate  (intracellular)
   Genes: XfasM23_0026 or XfasM23_1351

4. trans-cinnamate,NADH:oxygen oxidoreductase (2,3-hydroxylating), EC 1.14.12.19
   H(+) + NADH(2-) + dioxygen + (2E)-3-phenylprop-2-enoate <-> (2E)-3-(cis-5,6-dihydroxycyclohexa-1,3-dien-1-yl)prop-2-enoate + NAD(+)  (intracellular)
   Genes: XfasM23_0725

5. 3-phenylpropanoate,NADH:oxygen oxidoreductase (2,3-hydroxylating), EC 1.14.12.19
   H(+) + NADH(2-) + 3-phenylpropionate + dioxygen <-> 3-(cis-5,6-dihydroxycyclohexa-1,3-dienyl)propanoate + NAD(+)  (intracellular)
   Genes: XfasM23_0725

6. (S)-3-hydroxyacyl-CoA:NAD+ oxidoreductase, EC 1.1.1.157, 1.1.1.35
   H(+) + NADH(2-) + 3-oxoadipyl-CoA(5-) <-> 3-hydroxyadipyl-CoA + NAD(+)  (intracellular)

7. acetaldehyde:NAD+ oxidoreductase (CoA-acetylating), EC 1.2.1.10
   H(+) + NADH(2-) + acetyl-CoA(4-) <-> CoA + acetaldehyde + NAD(+)  (intracellular)

8. Phenylethylalcohol:NAD+ oxidoreductase, EC 1.1.1.1, 1.1.1.90
   H(+) + NADH(2-) + phenylacetaldehyde <-> 2-phenylethanol + NAD(+)  (intracellular)
   Genes: MetaCyc_GJJI_441_MONOMER or MetaCyc_GJJI_1527_MONOMER

9. L-Phenylalanine:oxygen oxidoreductase (deaminating), EC 1.4.3.2
   H2O + dioxygen + L-phenylalanine <-> NH4(+) + keto-phenylpyruvate + hydrogen peroxide  (intracellular)
   Genes: XfasM23_0026 or XfasM23_1351

10. L-phenylalanine:pyruvate aminotransferase, EC 2.6.1.58
   pyruvate + L-phenylalanine <-> keto-phenylpyruvate + L-alanine zwitterion  (intracellular)
   Genes: XfasM23_0026 or XfasM23_1351

11. 2-oxepin-2(3H)-ylideneacetyl-CoA hydrolyase, EC 3.7.1.16
   H2O + oxepin-CoA <-> 3-oxo-5,6-dehydrosuberyl-CoA semialdehyde  (intracellular)

12. 3-oxo-5,6-dehydrosuberyl-CoA semialdehyde:NADP+ oxidoreductase, EC 1.17.1.7
   H2O + 3-oxo-5,6-dehydrosuberyl-CoA semialdehyde + NADP(+) <-> 2 H(+) + 3-oxo-5,6-dehydrosuberyl-CoA + NADPH  (intracellular)

13. 2-(1,2-epoxy-1,2-dihydrophenyl)acetyl-CoA isomerase, EC 5.3.3.18
   oxepin-CoA <-> 2-(1,2-epoxy-1,2-dihydrophenyl)acetyl-CoA  (intracellular)

14. phenylacetyl-CoA:oxygen oxidoreductase (1,2-epoxidizing), EC 1.14.13.149
   H2O + 2-(1,2-epoxy-1,2-dihydrophenyl)acetyl-CoA + NADP(+) <-> H(+) + dioxygen + phenylacetyl-CoA(4-) + NADPH  (intracellular)

15. L-Phenylalanine:oxygen 2-oxidoreductase (decarboxylating), EC 1.11.1.21, 1.11.1.7
   dioxygen + L-phenylalanine <-> CO(2) + 2-phenylacetamide  (intracellular)
   Genes: XfasM23_1363

16. Phenylacetate:CoA ligase, EC 6.2.1.-, 6.2.1.30
   diphosphate(3-) + AMP + phenylacetyl-CoA(4-) <-> CoA + ATP + phenylacetate  (intracellular)
   Genes: XfasM23_0929 or MetaCyc_GJJI_959_MONOMER